Chloroalkane and chloroalkene degradation in Turicibacter sanguinis 2 (metagenomic species pangenome msp_1308)
Subsystem of Gut microbiome atlas model msp_1308, a genome-scale metabolic model of Turicibacter sanguinis 2 (metagenomic species pangenome msp_1308). It holds 5 reactions.
The model file names no subsystems; reactions are grouped by the subsystem or pathway that their identifiers have in BiGG, VMH, KEGG or MetaCyc, so a group may be only a fragment of its pathway.

reaction | equation | compartment | EC | gene rule | PMID
rxn03598: Chloroacetaldehyde:NAD+ oxidoreductase | H2O + NAD + 2-Chloroethanal -> NADH + 2 H+ + Chloroacetic acid | cytosol | 1.2.1.3 | - | -
rxn14054: trans-3-Chloro-2-propene-1-ol:NAD+ oxidoreductase | NAD + trans-3-Chloro-2-propene-1-ol <-> NADH + H+ + 3-Chloroallyl aldehyde | cytosol | 1.1.1.1 | - | -
rxn03552 | H2O + 3-Chloroallyl aldehyde -> 3 H+ + trans-3-Chloroacrylic acid | cytosol | 1.2.1.3 | - | -
rxn14089: cis-3-Chloro-2-propene-1-ol:NAD+ oxidoreductase | NAD + cis-3-Chloro-2-propene-1-ol <-> NADH + H+ + cis-3-Chloroallyl aldehyde | cytosol | 1.1.1.1 | - | -
rxn06890 | H2O + cis-3-Chloroallyl aldehyde -> 3 H+ + cis-3-Chloroacrylic acid | cytosol | 1.2.1.3 | - | -